Bifidobacterium longum infantis ATCC 15697 (SysBioengLab/iLR578): Peptide metabolism
Organism: Bifidobacterium longum subsp. infantis
18 reactions and 3 genes.

1. Hydrolysis of L-alanyl-L-aspartate, EC 3.4.11.23
   L-alanyl-L-aspartate + Water ⇌ L-alanine + L-aspartate(1-)  (cytosol)
   Genes: Blon_1991 or Blon_2032 or Blon_0593

2. Hydrolysis of L-alanyl-L-glutamine, EC 3.4.11.23
   L-alanyl-L-glutamine + Water ⇌ L-alanine + L-glutamine  (cytosol)
   Genes: Blon_1991 or Blon_2032 or Blon_0593

3. Hydrolysis of L-alanyl-L-glutamate, EC 3.4.11.23
   L-alanyl-L-glutamate + Water ⇌ L-alanine + L-glutamate(1-)  (cytosol)
   Genes: Blon_1991 or Blon_2032 or Blon_0593

4. Hydrolysis of L-alanylglycine, EC 3.4.11.23
   L-alanylglycine + Water ⇌ L-alanine + Glycine  (cytosol)
   Genes: Blon_1991 or Blon_2032 or Blon_0593

5. Hydrolysis of L-alanyl-L-histidine, EC 3.4.11.23
   L-alanyl-L-histidine + Water ⇌ L-alanine + L-histidine  (cytosol)
   Genes: Blon_1991 or Blon_2032 or Blon_0593

6. Hydrolysis of L-alanyl-L-leucine, EC 3.4.11.23
   L-alanyl-L-leucine + Water ⇌ L-alanine + L-leucine  (cytosol)
   Genes: Blon_1991 or Blon_2032 or Blon_0593

7. Hydrolysis of L-alanyl-L-threonine, EC 3.4.11.23
   L-alanyl-L-threonine + Water ⇌ L-alanine + L-threonine  (cytosol)
   Genes: Blon_1991 or Blon_2032 or Blon_0593

8. Hydrolysis of L-methionyl-L-alanine, EC 3.4.11.23
   Water + L-methionyl-L-alanine ⇌ L-alanine + L-methionine  (cytosol)
   Genes: Blon_1991 or Blon_2032 or Blon_0593

9. Hydrolysis of Glycyl-L-methionine, EC 3.4.11.23
   Glycyl-L-methionine + Water ⇌ Glycine + L-methionine  (cytosol)
   Genes: Blon_1991 or Blon_2032 or Blon_0593

10. Hydrolysis of Glycyl-L-asparagine, EC 3.4.11.23
   Glycyl-L-asparagine + Water ⇌ L-asparagine + Glycine  (cytosol)
   Genes: Blon_1991 or Blon_2032 or Blon_0593

11. Hydrolysis of Glycyl-L-aspartate, EC 3.4.11.23
   Glycyl-L-aspartate + Water ⇌ L-aspartate(1-) + Glycine  (cytosol)
   Genes: Blon_1991 or Blon_2032 or Blon_0593

12. Hydrolysis of Glycyl-L-glutamine, EC 3.4.11.23
   Glycyl-L-glutamine + Water ⇌ L-glutamine + Glycine  (cytosol)
   Genes: Blon_1991 or Blon_2032 or Blon_0593

13. Hydrolysis of Glycyl-L-glutamate, EC 3.4.11.23
   Glycyl-L-glutamate + Water ⇌ L-glutamate(1-) + Glycine  (cytosol)
   Genes: Blon_1991 or Blon_2032 or Blon_0593

14. Hydrolysis of Glycylleucine, EC 3.4.11.2
   Glycylleucine + Water ⇌ Glycine + L-leucine  (cytosol)
   Genes: Blon_1991 or Blon_2032 or Blon_0593

15. Hydrolysis of Glycylphenylalanine, EC 3.4.11.2
   Glycylphenylalanine + Water ⇌ Glycine + L-phenylalanine  (cytosol)
   Genes: Blon_1991 or Blon_2032 or Blon_0593

16. Hydrolysis of Prolylglycine, EC 3.4.13.18
   Glycylproline + Water ⇌ Glycine + L-proline  (cytosol)
   Genes: Blon_1991 or Blon_2032 or Blon_0593

17. Hydrolysis of Glycyl-L-tyrosine, EC 3.4.11.23
   Glycyl-L-tyrosine + Water ⇌ Glycine + L-tyrosine  (cytosol)
   Genes: Blon_1991 or Blon_2032 or Blon_0593

18. Gly-Cys aminopeptidase
   Gly-Cys + Water → L-cysteine + Glycine  (cytosol)
   Genes: Blon_1991 or Blon_2032 or Blon_0593

Genes: Blon_1991, Blon_2032, Blon_0593